# Carbon metabolism - Halobacillus mangrovi
KEGG pathway hmn01200
Organism: Halobacillus mangrovi (Prokaryotes > Bacteria > Bacilli > Halobacillus)
Projected from a reference pathway through KEGG orthologs, so not all of it need apply to this organism.
Class: Pathway map

Carbon metabolism is the most basic aspect of life. This map presents an overall view of central carbon metabolism, where the number of carbons is shown for each compound denoted by a circle, excluding a cofactor (CoA, CoM, THF, or THMPT) that is replaced by an asterisk. The map contains carbon utilization pathways of glycolysis (map00010), pentose phosphate pathway (map00030), and citrate cycle (map00020), and six known carbon fixation pathways (map00710 and map00720) as well as some pathways of methane metabolism (map00680). The six carbon fixation pathways are: (1) reductive pentose phosphate cycle (Calvin cycle) in plants and cyanobacteria that perform oxygenic photosynthesis, (2) reductive citrate cycle in photosynthetic green sulfur bacteria and some chemolithoautotrophs, (3) 3-hydroxypropionate bi-cycle in photosynthetic green nonsulfur bacteria, two variants of 4-hydroxybutyrate pathways in Crenarchaeota called (4) hydroxypropionate-hydroxybutyrate cycle and (5) dicarboxylate-hydroxybutyrate cycle, and (6) reductive acetyl-CoA pathway in methanogenic bacteria.

[Glycolysis (Embden-Meyerhof pathway), glucose => pyruvate (module M00001, complete in this genome)]
1. alpha-D-Glucose => alpha-D-Glucose 6-phosphate. ATP + alpha-D-Glucose <=> ADP + alpha-D-Glucose 6-phosphate (R01786, EC 2.7.1.2). Catalysed by glucokinase: HM131_04470, HM131_05570, HM131_09520.
2. alpha-D-Glucose 6-phosphate <=> D-Fructose 6-phosphate (R13199, EC 5.3.1.9). Catalysed by glucose-6-phosphate isomerase: HM131_07600.
3. D-Fructose 6-phosphate => D-Fructose 1,6-bisphosphate. ATP + D-Fructose 6-phosphate <=> ADP + D-Fructose 1,6-bisphosphate (R00756, EC 2.7.1.11). Catalysed by 6-phosphofructokinase 1: HM131_08175, HM131_18740.
4. D-Fructose 1,6-bisphosphate <=> Glycerone phosphate + D-Glyceraldehyde 3-phosphate (R01068, EC 4.1.2.13). Catalysed by fructose-bisphosphate aldolase, class I: HM131_17735; fructose-bisphosphate aldolase, class II: HM131_04020; fructose-bisphosphate aldolase, class I: HM131_17975.
5. Glycerone phosphate <=> D-Glyceraldehyde 3-phosphate. D-Glyceraldehyde 3-phosphate <=> Glycerone phosphate (R01015, EC 5.3.1.1). Catalysed by triosephosphate isomerase (TIM): HM131_06920.
6. D-Glyceraldehyde 3-phosphate <=> 3-Phospho-D-glyceroyl phosphate. D-Glyceraldehyde 3-phosphate + Orthophosphate + NAD+ <=> 3-Phospho-D-glyceroyl phosphate + NADH + H+ (R01061, EC 1.2.1.12, 1.2.1.59). Catalysed by glyceraldehyde 3-phosphate dehydrogenase (phosphorylating): HM131_06910; glyceraldehyde-3-phosphate dehydrogenase (NAD(P)+) (phosphorylating): HM131_08255. Alternatively: D-Glyceraldehyde 3-phosphate + Orthophosphate + NADP+ <=> 3-Phospho-D-glyceroyl phosphate + NADPH + H+ (R01063, EC 1.2.1.59). Catalysed by glyceraldehyde-3-phosphate dehydrogenase (NAD(P)+) (phosphorylating): HM131_08255.
7. 3-Phospho-D-glyceroyl phosphate <=> 3-Phospho-D-glycerate. ATP + 3-Phospho-D-glycerate <=> ADP + 3-Phospho-D-glyceroyl phosphate (R01512, EC 2.7.2.3). Catalysed by phosphoglycerate kinase: HM131_06915.
8. 3-Phospho-D-glycerate <=> 2-Phospho-D-glycerate. 2-Phospho-D-glycerate <=> 3-Phospho-D-glycerate (R01518, EC 5.4.2.11, 5.4.2.12). Catalysed by 2,3-bisphosphoglycerate-dependent phosphoglycerate mutase: HM131_10945; 2,3-bisphosphoglycerate-independent phosphoglycerate mutase: HM131_06925; 2,3-bisphosphoglycerate-dependent phosphoglycerate mutase: HM131_07155.
9. 2-Phospho-D-glycerate <=> Phosphoenolpyruvate. 2-Phospho-D-glycerate <=> Phosphoenolpyruvate + H2O (R00658, EC 4.2.1.11). Catalysed by enolase 1/2/3: HM131_06930.
10. Phosphoenolpyruvate => Pyruvate. ATP + Pyruvate <=> ADP + Phosphoenolpyruvate (R00200, EC 2.7.1.40). Catalysed by pyruvate kinase: HM131_08180.

[Citrate cycle (TCA cycle, Krebs cycle) (module M00009, complete in this genome)]
1. Acetyl-CoA + Oxaloacetate <=> Citrate. Citrate + CoA <=> Acetyl-CoA + H2O + Oxaloacetate (R00351, EC 2.3.3.1, 2.3.3.5). Catalysed by citrate synthase: HM131_08195, HM131_11100.
2. Citrate => Isocitrate. Citrate <=> cis-Aconitate + H2O (R01325, EC 4.2.1.3). Catalysed by aconitate hydratase: HM131_03270, HM131_11395. Then: Isocitrate <=> cis-Aconitate + H2O (R01900, EC 4.2.1.3). Catalysed by aconitate hydratase: HM131_03270, HM131_11395. Alternatively: Citrate <=> Isocitrate (R01324, EC 4.2.1.3). Catalysed by aconitate hydratase: HM131_03270, HM131_11395.
3. Isocitrate => 2-Oxoglutarate. Isocitrate + NADP+ <=> Oxalosuccinate + NADPH + H+ (R01899, EC 1.1.1.42). Catalysed by isocitrate dehydrogenase: HM131_08200. Then: Oxalosuccinate <=> 2-Oxoglutarate + CO2 (R00268, EC 1.1.1.42). Catalysed by isocitrate dehydrogenase: HM131_08200. Alternatively: Isocitrate + NADP+ <=> 2-Oxoglutarate + CO2 + NADPH + H+ (R00267, EC 1.1.1.42). Catalysed by isocitrate dehydrogenase: HM131_08200.
4. 2-Oxoglutarate + Enzyme N6-(lipoyl)lysine => [Dihydrolipoyllysine-residue succinyltransferase] S-succinyldihydrolipoyllysine. 2-Oxoglutarate + Thiamin diphosphate <=> 3-Carboxy-1-hydroxypropyl-ThPP + CO2 (R00621, EC 1.2.4.2). Catalysed by 2-oxoglutarate dehydrogenase E1 component: HM131_15720. Then: 3-Carboxy-1-hydroxypropyl-ThPP + Enzyme N6-(lipoyl)lysine <=> [Dihydrolipoyllysine-residue succinyltransferase] S-succinyldihydrolipoyllysine + Thiamin diphosphate (R03316, EC 1.2.4.2). Catalysed by 2-oxoglutarate dehydrogenase E1 component: HM131_15720. Alternatively: 2-Oxoglutarate + Enzyme N6-(lipoyl)lysine <=> [Dihydrolipoyllysine-residue succinyltransferase] S-succinyldihydrolipoyllysine + CO2 (R01700, EC 1.2.4.2). Catalysed by 2-oxoglutarate dehydrogenase E1 component: HM131_15720.
5. [Dihydrolipoyllysine-residue succinyltransferase] S-succinyldihydrolipoyllysine => Succinyl-CoA + Enzyme N6-(dihydrolipoyl)lysine. Succinyl-CoA + Enzyme N6-(dihydrolipoyl)lysine <=> CoA + [Dihydrolipoyllysine-residue succinyltransferase] S-succinyldihydrolipoyllysine (R02570, EC 2.3.1.61). Catalysed by 2-oxoglutarate dehydrogenase E2 component (dihydrolipoamide succinyltransferase): HM131_15715.
6. Enzyme N6-(dihydrolipoyl)lysine => Enzyme N6-(lipoyl)lysine. Enzyme N6-(dihydrolipoyl)lysine + NAD+ <=> Enzyme N6-(lipoyl)lysine + NADH + H+ (R07618, EC 1.8.1.4). Catalysed by dihydrolipoyl dehydrogenase: HM131_09835, HM131_12600.
7. Succinyl-CoA <=> Succinate. ATP + Succinate + CoA <=> ADP + Orthophosphate + Succinyl-CoA (R00405, EC 6.2.1.5). Catalysed by succinyl-CoA synthetase alpha subunit: HM131_11850; succinyl-CoA synthetase beta subunit: HM131_11855.
8. Succinate <=> Fumarate. Quinone + Succinate <=> Hydroquinone + Fumarate (R02164, EC 1.3.5.1). Catalysed by succinate dehydrogenase flavoprotein subunit: HM131_08430; succinate dehydrogenase iron-sulfur subunit: HM131_08435; succinate dehydrogenase cytochrome b subunit: HM131_08425.
9. Fumarate <=> (S)-Malate. (S)-Malate <=> Fumarate + H2O (R01082, EC 4.2.1.2). Catalysed by fumarate hydratase, class II: HM131_15285.
10. (S)-Malate => Oxaloacetate. (S)-Malate + NAD+ <=> Oxaloacetate + NADH + H+ (R00342, EC 1.1.1.37). Catalysed by malate dehydrogenase: HM131_05500, HM131_08205. Alternatively: (S)-Malate + Quinone <=> Oxaloacetate + Hydroquinone (R00361, EC 1.1.5.4). Catalysed by malate dehydrogenase (quinone): HM131_02025.

[Formaldehyde assimilation, ribulose monophosphate pathway (module M00345, complete in this genome)]
1. D-Ribulose 5-phosphate + Formaldehyde <=> D-arabino-Hex-3-ulose 6-phosphate (R05338, EC 4.1.2.43). Catalysed by 3-hexulose-6-phosphate synthase: HM131_14425.
2. D-arabino-Hex-3-ulose 6-phosphate <=> D-Fructose 6-phosphate (R05339, EC 5.3.1.27). Catalysed by 6-phospho-3-hexuloisomerase: HM131_01670, HM131_14420.
3. D-Fructose 6-phosphate => D-Fructose 1,6-bisphosphate. Reaction R00756 (HM131_08175, HM131_18740), as in step 3 of module M00001.
4. D-Fructose 1,6-bisphosphate <=> D-Glyceraldehyde 3-phosphate. Reaction R01068 (HM131_17735, HM131_04020, HM131_17975), as in step 4 of module M00001.

[Glyoxylate cycle (module M00012, complete in this genome)]
1. Acetyl-CoA + Oxaloacetate <=> Citrate. Reaction R00351 (HM131_08195, HM131_11100), as in step 1 of module M00009.
2. Citrate => cis-Aconitate. Reaction R01325 (HM131_03270, HM131_11395), as in step 2 of module M00009.
3. cis-Aconitate => Isocitrate. Reaction R01900 (HM131_03270, HM131_11395), as in step 2 of module M00009.
4. Isocitrate => Glyoxylate. Isocitrate <=> Succinate + Glyoxylate (R00479, EC 4.1.3.1). Catalysed by isocitrate/methylisocitrate lyase: HM131_07185.
5. Acetyl-CoA + Glyoxylate <=> (S)-Malate. (S)-Malate + CoA <=> Acetyl-CoA + H2O + Glyoxylate (R00472, EC 2.3.3.9). Catalysed by malate synthase: HM131_17285, HM131_17620.
6. (S)-Malate <=> Oxaloacetate. Reaction R00342 (HM131_05500, HM131_08205), as in step 10 of module M00009.

[Pentose phosphate pathway, non-oxidative phase, fructose-6P => ribose-5P (module M00007, complete in this genome)]
1. D-Fructose 6-phosphate + D-Glyceraldehyde 3-phosphate <=> D-Erythrose 4-phosphate + D-Xylulose 5-phosphate (R01067, EC 2.2.1.1). Catalysed by transketolase: HM131_11430.
2. D-Erythrose 4-phosphate + D-Fructose 6-phosphate <=> Sedoheptulose 7-phosphate + D-Glyceraldehyde 3-phosphate. Sedoheptulose 7-phosphate + D-Glyceraldehyde 3-phosphate <=> D-Erythrose 4-phosphate + D-Fructose 6-phosphate (R08575, EC 2.2.1.2). Catalysed by transaldolase: HM131_04025.
3. Sedoheptulose 7-phosphate + D-Glyceraldehyde 3-phosphate <=> D-Ribose 5-phosphate + D-Xylulose 5-phosphate (R01641, EC 2.2.1.1). Catalysed by transketolase: HM131_11430.
4. D-Xylulose 5-phosphate <=> D-Ribulose 5-phosphate. D-Ribulose 5-phosphate <=> D-Xylulose 5-phosphate (R01529, EC 5.1.3.1). Catalysed by ribulose-phosphate 3-epimerase: HM131_01675, HM131_12030.
5. D-Ribulose 5-phosphate <=> D-Ribose 5-phosphate. Reaction R01056. No gene is listed for this step.

[Glycine cleavage system (module M00621, complete in this genome)]
1. Glycine + Lipoylprotein <=> [Protein]-S8-aminomethyldihydrolipoyllysine + CO2 (R03425, EC 1.4.4.2). Catalysed by glycine cleavage system P protein (glycine dehydrogenase) subunit 1: HM131_09615; glycine cleavage system P protein (glycine dehydrogenase) subunit 2: HM131_09620.
2. [Protein]-S8-aminomethyldihydrolipoyllysine + Tetrahydrofolate <=> Dihydrolipoylprotein + 5,10-Methylenetetrahydrofolate + Ammonia (R04125, EC 2.1.2.10). Catalysed by glycine cleavage system T protein (aminomethyltransferase): HM131_09610.
3. Dihydrolipoylprotein => Lipoylprotein. Dihydrolipoylprotein + NAD+ <=> Lipoylprotein + NADH + H+ (R03815, EC 1.8.1.4). Catalysed by dihydrolipoyl dehydrogenase: HM131_09835, HM131_12600.
4. From the substrate of step 2: Glycine + Tetrahydrofolate => Ammonia + 5,10-Methylenetetrahydrofolate. Glycine + Tetrahydrofolate + NAD+ <=> 5,10-Methylenetetrahydrofolate + Ammonia + CO2 + NADH + H+ (R01221, EC 1.4.1.27). Catalysed by glycine cleavage system P protein (glycine dehydrogenase) subunit 1: HM131_09615; glycine cleavage system P protein (glycine dehydrogenase) subunit 2: HM131_09620; dihydrolipoyl dehydrogenase: HM131_09835, HM131_12600; glycine cleavage system T protein (aminomethyltransferase): HM131_09610; glycine cleavage system H protein: HM131_07330.

[Cysteine biosynthesis, serine => cysteine (module M00021, complete in this genome)]
1. L-Serine => O-Acetyl-L-serine. L-Serine + Acetyl-CoA <=> O-Acetyl-L-serine + CoA (R00586, EC 2.3.1.30). Catalysed by serine O-acetyltransferase: HM131_00540.
2. O-Acetyl-L-serine + Hydrogen sulfide => L-Cysteine. O-Acetyl-L-serine + Hydrogen sulfide <=> L-Cysteine + Acetate (R00897, EC 2.5.1.47). Catalysed by cysteine synthase: HM131_00690, HM131_03300.

[Phosphate acetyltransferase-acetate kinase pathway, acetyl-CoA => acetate (module M00579, complete in this genome)]
1. Acetyl-CoA <=> Acetyl phosphate. Acetyl-CoA + Orthophosphate <=> CoA + Acetyl phosphate (R00230, EC 2.3.1.8). Catalysed by phosphate acetyltransferase: HM131_03880; putative phosphotransacetylase: HM131_05480.
2. Acetyl phosphate <=> Acetate. ATP + Acetate <=> ADP + Acetyl phosphate (R00315, EC 2.7.2.1). Catalysed by acetate kinase: HM131_08055.

[Reductive pentose phosphate cycle (Calvin cycle) (module M00165, partly present)]
1. CO2 + D-Ribulose 1,5-bisphosphate => 3-Phospho-D-glycerate. Reaction R00024. No gene is listed for this step.
2. 3-Phospho-D-glycerate <=> 3-Phospho-D-glyceroyl phosphate. Reaction R01512 (HM131_06915), as in step 7 of module M00001.
3. 3-Phospho-D-glyceroyl phosphate <=> D-Glyceraldehyde 3-phosphate. Reaction R01061 (HM131_06910, HM131_08255), as in step 6 of module M00001. Alternatively: Reaction R01063 (HM131_08255), as in step 6 of module M00001.
4. D-Glyceraldehyde 3-phosphate <=> Glycerone phosphate. Reaction R01015 (HM131_06920), as in step 5 of module M00001.
5. D-Glyceraldehyde 3-phosphate + Glycerone phosphate <=> D-Fructose 1,6-bisphosphate. Reaction R01068 (HM131_17735, HM131_04020, HM131_17975), as in step 4 of module M00001.
6. D-Fructose 1,6-bisphosphate => D-Fructose 6-phosphate. D-Fructose 1,6-bisphosphate + H2O <=> D-Fructose 6-phosphate + Orthophosphate (R00762, EC 3.1.3.11). Catalysed by fructose-1,6-bisphosphatase II: HM131_04035.
7. D-Fructose 6-phosphate + D-Glyceraldehyde 3-phosphate <=> D-Erythrose 4-phosphate + D-Xylulose 5-phosphate. Reaction R01067 (HM131_11430), as in step 1 of module M00007.
8. D-Erythrose 4-phosphate + Glycerone phosphate => Sedoheptulose 1,7-bisphosphate. Sedoheptulose 1,7-bisphosphate <=> Glycerone phosphate + D-Erythrose 4-phosphate (R01829, EC 4.1.2.13). Catalysed by fructose-bisphosphate aldolase, class I: HM131_17735; fructose-bisphosphate aldolase, class II: HM131_04020; fructose-bisphosphate aldolase, class I: HM131_17975.
9. From the product of step 7: D-Erythrose 4-phosphate + D-Fructose 6-phosphate <=> Sedoheptulose 7-phosphate + D-Glyceraldehyde 3-phosphate. Reaction R08575 (HM131_04025), as in step 2 of module M00007.
10. From the product of step 8: Sedoheptulose 1,7-bisphosphate => Sedoheptulose 7-phosphate. Reaction R01845. No gene is listed for this step.
11. Sedoheptulose 7-phosphate + D-Glyceraldehyde 3-phosphate <=> D-Ribose 5-phosphate + D-Xylulose 5-phosphate. Reaction R01641 (HM131_11430), as in step 3 of module M00007.
12. D-Ribose 5-phosphate <=> D-Ribulose 5-phosphate. Reaction R01056. No gene is listed for this step.
13. From the product of step 11: D-Xylulose 5-phosphate <=> D-Ribulose 5-phosphate. Reaction R01529 (HM131_01675, HM131_12030), as in step 4 of module M00007.
14. D-Ribulose 5-phosphate => D-Ribulose 1,5-bisphosphate. Reaction R01523. No gene is listed for this step.

[Pentose phosphate pathway (Pentose phosphate cycle) (module M00004, partly present)]
1. beta-D-Glucose 6-phosphate => D-Glucono-1,5-lactone 6-phosphate. beta-D-Glucose 6-phosphate + NADP+ <=> D-Glucono-1,5-lactone 6-phosphate + NADPH + H+ (R02736, EC 1.1.1.363, 1.1.1.49). Catalysed by glucose-6-phosphate 1-dehydrogenase: HM131_04890. Alternatively: beta-D-Glucose 6-phosphate + NAD+ <=> D-Glucono-1,5-lactone 6-phosphate + NADH + H+ (R10907, EC 1.1.1.363). Catalysed by glucose-6-phosphate 1-dehydrogenase: HM131_04890.
2. D-Glucono-1,5-lactone 6-phosphate => 6-Phospho-D-gluconate. Reaction R02035. No gene is listed for this step.
3. 6-Phospho-D-gluconate => D-Ribulose 5-phosphate. 6-Phospho-D-gluconate + NADP+ <=> D-Ribulose 5-phosphate + CO2 + NADPH + H+ (R01528, EC 1.1.1.44). Catalysed by 6-phosphogluconate dehydrogenase: HM131_04885, HM131_14305. Alternatively: 6-Phospho-D-gluconate + NAD+ <=> D-Ribulose 5-phosphate + CO2 + NADH + H+ (R10221, EC 1.1.1.343). Catalysed by 6-phosphogluconate dehydrogenase: HM131_04885, HM131_14305.
4. D-Ribulose 5-phosphate <=> D-Xylulose 5-phosphate. Reaction R01529 (HM131_01675, HM131_12030), as in step 4 of module M00007.
5. From the product of step 3: D-Ribulose 5-phosphate <=> D-Ribose 5-phosphate. Reaction R01056. No gene is listed for this step.
6. D-Ribose 5-phosphate + D-Xylulose 5-phosphate <=> Sedoheptulose 7-phosphate + D-Glyceraldehyde 3-phosphate. Reaction R01641 (HM131_11430), as in step 3 of module M00007.
7. Sedoheptulose 7-phosphate + D-Glyceraldehyde 3-phosphate <=> D-Erythrose 4-phosphate + D-Fructose 6-phosphate. Reaction R08575 (HM131_04025), as in step 2 of module M00007.
8. D-Erythrose 4-phosphate + D-Xylulose 5-phosphate <=> D-Fructose 6-phosphate + D-Glyceraldehyde 3-phosphate. Reaction R01067 (HM131_11430), as in step 1 of module M00007.
9. D-Fructose 6-phosphate <=> alpha-D-Glucose 6-phosphate. Reaction R13199 (HM131_07600), as in step 2 of module M00001.
10. alpha-D-Glucose 6-phosphate <=> beta-D-Glucose 6-phosphate (R02739, EC 5.3.1.9). Catalysed by glucose-6-phosphate isomerase: HM131_07600.

[Reductive citrate cycle (Arnon-Buchanan cycle) (module M00173, partly present)]
1. Acetyl-CoA <=> Pyruvate. Reaction R01196 or R10866. No gene is listed for this step.
2. Pyruvate => Phosphoenolpyruvate. ATP + Pyruvate + Orthophosphate <=> AMP + Phosphoenolpyruvate + Diphosphate (R00206, EC 2.7.9.1). Catalysed by pyruvate, orthophosphate dikinase: HM131_18800.
3. Phosphoenolpyruvate => Oxaloacetate. Orthophosphate + Oxaloacetate <=> H2O + Phosphoenolpyruvate + CO2 (R00345, EC 4.1.1.31). Catalysed by phosphoenolpyruvate carboxylase: HM131_17130.
  Alternative to steps 2-3: Pyruvate => Oxaloacetate. ATP + Pyruvate + HCO3- <=> ADP + Orthophosphate + Oxaloacetate (R00344, EC 6.4.1.1). Catalysed by pyruvate carboxylase: HM131_12470.
4. Oxaloacetate <=> (S)-Malate. Reaction R00342 (HM131_05500, HM131_08205), as in step 10 of module M00009.
5. (S)-Malate <=> Fumarate. Reaction R01082 (HM131_15285), as in step 9 of module M00009.
6. Fumarate <=> Succinate. Reaction R02164 (HM131_08430, HM131_08435, HM131_08425), as in step 8 of module M00009.
7. Succinate <=> Succinyl-CoA. Reaction R00405 (HM131_11850, HM131_11855), as in step 7 of module M00009.
8. Succinyl-CoA <=> 2-Oxoglutarate. Reaction R01197. No gene is listed for this step.
9. 2-Oxoglutarate <=> Isocitrate. Reaction R00267 (HM131_08200), as in step 3 of module M00009.
10. Isocitrate => cis-Aconitate. Reaction R01900 (HM131_03270, HM131_11395), as in step 2 of module M00009.
11. cis-Aconitate => Citrate. Reaction R01325 (HM131_03270, HM131_11395), as in step 2 of module M00009.
12. Citrate => (3S)-Citryl-CoA. Reaction R01322. No gene is listed for this step.
13. (3S)-Citryl-CoA => Oxaloacetate + Acetyl-CoA. Reaction R00354. No gene is listed for this step.

[Semi-phosphorylative Entner-Doudoroff pathway, gluconate => glycerate-3P (module M00308, partly present)]
1. D-Gluconic acid => 2-Dehydro-3-deoxy-D-gluconate. Reaction R01538. No gene is listed for this step.
2. 2-Dehydro-3-deoxy-D-gluconate => 2-Dehydro-3-deoxy-6-phospho-D-gluconate. ATP + 2-Dehydro-3-deoxy-D-gluconate <=> ADP + 2-Dehydro-3-deoxy-6-phospho-D-gluconate (R01541, EC 2.7.1.45). Catalysed by 2-dehydro-3-deoxygluconokinase: HM131_14430.
3. 2-Dehydro-3-deoxy-6-phospho-D-gluconate <=> D-Glyceraldehyde 3-phosphate + Pyruvate (R05605, EC 4.1.2.14). Catalysed by 2-dehydro-3-deoxyphosphogluconate aldolase / (4S)-4-hydroxy-2-oxoglutarate aldolase: HM131_14415.
4. D-Glyceraldehyde 3-phosphate <=> 3-Phospho-D-glyceroyl phosphate. Reaction R01061 (HM131_06910, HM131_08255), as in step 6 of module M00001. Alternatively: Reaction R01063 (HM131_08255), as in step 6 of module M00001.
5. 3-Phospho-D-glyceroyl phosphate <=> 3-Phospho-D-glycerate. Reaction R01512 (HM131_06915), as in step 7 of module M00001.

[Propanoyl-CoA metabolism, propanoyl-CoA => succinyl-CoA (module M00741, partly present)]
1. Propanoyl-CoA => (S)-Methylmalonyl-CoA. ATP + Propanoyl-CoA + HCO3- <=> ADP + Orthophosphate + (S)-Methylmalonyl-CoA (R01859, EC 6.4.1.3). Catalysed by propionyl-CoA carboxylase beta subunit: HM131_09885.
2. (S)-Methylmalonyl-CoA => (R)-Methylmalonyl-CoA. (R)-Methylmalonyl-CoA <=> (S)-Methylmalonyl-CoA (R02765, EC 5.1.99.1). Catalysed by methylmalonyl-CoA/ethylmalonyl-CoA epimerase: HM131_20365.
3. (R)-Methylmalonyl-CoA <=> Succinyl-CoA (R00833, EC 5.4.99.2). Catalysed by methylmalonyl-CoA mutase, N-terminal domain: HM131_09875; methylmalonyl-CoA mutase, C-terminal domain: HM131_09880.

[Further reactions]
  Acetyl-CoA => Malonyl-CoA. ATP + Acetyl-CoA + HCO3- <=> ADP + Orthophosphate + Malonyl-CoA (R00742, EC 6.4.1.2). Catalysed by acetyl-CoA carboxylase, biotin carboxylase subunit: HM131_01845, HM131_05240, HM131_09715, HM131_11170; acetyl-CoA carboxylase carboxyl transferase subunit alpha: HM131_08170; acetyl-CoA carboxylase carboxyl transferase subunit beta: HM131_08165; acetyl-CoA carboxylase biotin carboxyl carrier protein: HM131_01840, HM131_05235, HM131_09710, HM131_11165.
  Crotonoyl-CoA <=> (S)-3-Hydroxybutanoyl-CoA. (S)-3-Hydroxybutanoyl-CoA <=> Crotonoyl-CoA + H2O (R03026, EC 4.2.1.150). Catalysed by short-chain-enoyl-CoA hydratase: HM131_08560, HM131_11155.
  (S)-3-Hydroxybutanoyl-CoA <=> Acetoacetyl-CoA. (S)-3-Hydroxybutanoyl-CoA + NAD+ <=> Acetoacetyl-CoA + NADH + H+ (R01975, EC 1.1.1.35). Catalysed by 3-hydroxyacyl-CoA dehydrogenase: HM131_07310.
  Acetoacetyl-CoA <=> Acetyl-CoA. 2 Acetyl-CoA <=> CoA + Acetoacetyl-CoA (R00238, EC 2.3.1.9). Catalysed by acetyl-CoA C-acetyltransferase: HM131_03965, HM131_06310, HM131_06375, HM131_08545, HM131_11125.
  (2S)-Ethylmalonyl-CoA <=> (2R)-Ethylmalonyl-CoA (R09979, EC 5.1.99.1). Catalysed by methylmalonyl-CoA/ethylmalonyl-CoA epimerase: HM131_20365.
  Hydrogen peroxide => Oxygen. 2 Hydrogen peroxide <=> Oxygen + 2 H2O (R00009, EC 1.11.1.6). Catalysed by catalase: HM131_02510.
  Glycine => L-Serine. 5,10-Methylenetetrahydrofolate + Glycine + H2O <=> Tetrahydrofolate + L-Serine (R00945, EC 2.1.2.1). Catalysed by glycine hydroxymethyltransferase: HM131_04125.
  (S)-Malate <=> Pyruvate. (S)-Malate + NAD+ <=> Pyruvate + CO2 + NADH + H+ (R00214, EC 1.1.1.38). Catalysed by malate dehydrogenase (oxaloacetate-decarboxylating): HM131_08155.
  Acetate => Acetyl-CoA. ATP + Acetate + CoA <=> AMP + Diphosphate + Acetyl-CoA (R00235, EC 6.2.1.1). Catalysed by acetyl-CoA synthetase: HM131_01015, HM131_11145, HM131_16615.
  Formate + Tetrahydrofolate => 10-Formyltetrahydrofolate. Tetrahydrofolate + Formate + ATP <=> ADP + Orthophosphate + 10-Formyltetrahydrofolate (R00943, EC 6.3.4.3). Catalysed by formate--tetrahydrofolate ligase: HM131_10835.
  10-Formyltetrahydrofolate => 5,10-Methenyltetrahydrofolate. 5,10-Methenyltetrahydrofolate + H2O <=> 10-Formyltetrahydrofolate + H+ (R01655, EC 3.5.4.9). Catalysed by methylenetetrahydrofolate dehydrogenase (NADP+) / methenyltetrahydrofolate cyclohydrolase: HM131_09730.
  5,10-Methenyltetrahydrofolate => 5,10-Methylenetetrahydrofolate. 5,10-Methylenetetrahydrofolate + NADP+ <=> 5,10-Methenyltetrahydrofolate + NADPH (R01220, EC 1.5.1.5). Catalysed by methylenetetrahydrofolate dehydrogenase (NADP+) / methenyltetrahydrofolate cyclohydrolase: HM131_09730.
  Propanoyl-CoA => Propenoyl-CoA. Electron-transferring flavoprotein + Propanoyl-CoA <=> Reduced electron-transferring flavoprotein + Propenoyl-CoA (R04432, EC 1.3.8.1). Catalysed by butyryl-CoA dehydrogenase: HM131_03980.
  3-Oxopropanoate => Acetyl-CoA. 3-Oxopropanoate + CoA + NAD+ <=> Acetyl-CoA + CO2 + NADH + H+ (R00705, EC 1.2.1.18, 1.2.1.27). Catalysed by malonate-semialdehyde dehydrogenase (acetylating) / methylmalonate-semialdehyde dehydrogenase: HM131_18535.
  3-Oxopropanoate => Acetyl-CoA. 3-Oxopropanoate + CoA + NADP+ <=> Acetyl-CoA + CO2 + NADPH + H+ (R00706, EC 1.2.1.18). Catalysed by malonate-semialdehyde dehydrogenase (acetylating) / methylmalonate-semialdehyde dehydrogenase: HM131_18535.
  Oxaloacetate => Phosphoenolpyruvate. ATP + Oxaloacetate <=> ADP + Phosphoenolpyruvate + CO2 (R00341, EC 4.1.1.49). Catalysed by phosphoenolpyruvate carboxykinase (ATP): HM131_07695.
  3-Phospho-D-glycerate => 3-Phosphonooxypyruvate. 3-Phospho-D-glycerate + NAD+ <=> 3-Phosphonooxypyruvate + NADH + H+ (R01513, EC 1.1.1.95). Catalysed by D-3-phosphoglycerate dehydrogenase / 2-oxoglutarate reductase: HM131_01340.
  D-Ribose 5-phosphate <=> 5-Phospho-alpha-D-ribose 1-diphosphate. ATP + D-Ribose 5-phosphate <=> AMP + 5-Phospho-alpha-D-ribose 1-diphosphate (R01049, EC 2.7.6.1). Catalysed by ribose-phosphate pyrophosphokinase: HM131_00815, HM131_18685.
  2-Oxoglutarate <=> L-Glutamate. L-Glutamate + NADP+ + H2O <=> 2-Oxoglutarate + Ammonia + NADPH + H+ (R00248, EC 1.4.1.3). Catalysed by glutamate dehydrogenase (NAD(P)+): HM131_17135.
  (Z)-But-2-ene-1,2,3-tricarboxylate <=> (2S,3R)-3-Hydroxybutane-1,2,3-tricarboxylate. (2S,3R)-3-Hydroxybutane-1,2,3-tricarboxylate <=> (Z)-But-2-ene-1,2,3-tricarboxylate + H2O (R04425, EC 4.2.1.99). Catalysed by aconitate hydratase A / 2-methylisocitrate dehydratase: HM131_03270, HM131_11395.
  Pyruvate => Acetyl-CoA. Pyruvate + CoA + NAD+ <=> Acetyl-CoA + CO2 + NADH + H+ (R00209, EC 1.2.1.104). Catalysed by pyruvate dehydrogenase E1 component subunit alpha: HM131_12615; pyruvate dehydrogenase E1 component subunit beta: HM131_12610; dihydrolipoyl dehydrogenase: HM131_09835, HM131_12600; pyruvate dehydrogenase E2 component (dihydrolipoyllysine-residue acetyltransferase): HM131_12605.
  Butanoyl-CoA => Crotonoyl-CoA. Butanoyl-CoA + FAD <=> FADH2 + Crotonoyl-CoA (R01175, EC 1.3.8.1). Catalysed by butyryl-CoA dehydrogenase: HM131_03980.
  (S)-3-Hydroxybutanoyl-CoA <=> Acetoacetyl-CoA. (S)-3-Hydroxybutanoyl-CoA + NADP+ <=> Acetoacetyl-CoA + NADPH + H+ (R01976, EC 1.1.1.157). Catalysed by 3-hydroxybutyryl-CoA dehydrogenase: HM131_03970, HM131_08555, HM131_16950.
  D-Glyceraldehyde 3-phosphate => 3-Phospho-D-glycerate. D-Glyceraldehyde 3-phosphate + NADP+ + H2O <=> 3-Phospho-D-glycerate + NADPH + H+ (R01058, EC 1.2.1.9). Catalysed by glyceraldehyde-3-phosphate dehydrogenase (NADP+): HM131_18990.
  2-Oxoglutarate => Succinyl-CoA. 2-Oxoglutarate + CoA + NAD+ <=> Succinyl-CoA + CO2 + NADH + H+ (R08549, EC 1.2.1.105). Catalysed by 2-oxoglutarate dehydrogenase E1 component: HM131_15720; dihydrolipoyl dehydrogenase: HM131_09835, HM131_12600; 2-oxoglutarate dehydrogenase E2 component (dihydrolipoamide succinyltransferase): HM131_15715.
  alpha-D-Glucose 6-phosphate <=> beta-D-Fructose 6-phosphate (R02740, EC 5.3.1.9). Catalysed by glucose-6-phosphate isomerase: HM131_07600.
  L-Serine => Ammonia + Pyruvate. L-Serine <=> Pyruvate + Ammonia (R00220, EC 4.3.1.17, 4.3.1.19). Catalysed by L-serine dehydratase: HM131_11970, HM131_11975; threonine dehydratase: eutB (HM131_02790), HM131_14445.
  Formate => CO2. Formate + NAD+ <=> H+ + CO2 + NADH (R00519, EC 1.17.1.9). Catalysed by formate dehydrogenase major subunit: HM131_13015.
  D-Gluconic acid => 6-Phospho-D-gluconate. ATP + D-Gluconic acid <=> ADP + 6-Phospho-D-gluconate (R01737, EC 2.7.1.12). Catalysed by gluconokinase: HM131_04625.
  Formaldehyde => Formate. Formaldehyde + NAD+ + H2O <=> Formate + NADH + H+ (R00604, EC 1.2.1.46). Catalysed by glutathione-independent formaldehyde dehydrogenase: HM131_12735.
  Formaldehyde => Formate. S-(Hydroxymethyl)glutathione + NAD+ <=> S-Formylglutathione + NADH + H+ (R06983, EC 1.1.1.284). Catalysed by S-(hydroxymethyl)glutathione dehydrogenase / alcohol dehydrogenase: HM131_17430.

[Modules complete in this genome]
  Cysteine biosynthesis, serine => cysteine (M00021)
  Formaldehyde assimilation, ribulose monophosphate pathway (M00345)
  Citrate cycle, first carbon oxidation, oxaloacetate => 2-oxoglutarate (M00010)
  Citrate cycle, second carbon oxidation, 2-oxoglutarate => oxaloacetate (M00011)
  Glyoxylate cycle (M00012)
  Glycolysis, core module involving three-carbon compounds (M00002)
  PRPP biosynthesis, ribose-5P => PRPP (M00005)
  Glycolysis (Embden-Meyerhof pathway), glucose => pyruvate (M00001)
  Pentose phosphate pathway, non-oxidative phase, fructose-6P => ribose-5P (M00007)
  Citrate cycle (TCA cycle, Krebs cycle) (M00009)
  Glycine cleavage system (M00621)
  Phosphate acetyltransferase-acetate kinase pathway, acetyl-CoA => acetate (M00579)
  Pentose phosphate pathway, archaea, fructose-6P => ribose-5P (M00580)
  CAM (Crassulacean acid metabolism), dark (M00168)
  Pyruvate oxidation, pyruvate => acetyl-CoA (M00307)
